O-glycan degradation in Streptococcus agalactiae GB00909
Subsystem of AGORA2 Streptococcus agalactiae GB00909, a genome-scale metabolic model of Streptococcus agalactiae GB00909, version 2.01. It holds 4 reactions and 1 gene.

reaction | equation | compartment | EC | gene rule | PMID
GD1b synthase | CMP-N-acetyl-beta-neuraminate(2-) + ganglioside GM1 ⇌ CMP + GD1b + H+ | cytosol | - | SAG0355_RS116870 | -
GD2 synthase | N-Acetyl-D-galactosaminyl-1,4-beta-N-acetylneuraminyl-2,3-alpha-D- galactosyl-1,4-beta-D-glucosylceramide + CMP-N-acetyl-beta-neuraminate(2-) ⇌ CMP + GD2 + H+ | cytosol | - | SAG0355_RS116870 | -
GQ1 synthase | CMP-N-acetyl-beta-neuraminate(2-) + GT1a ⇌ CMP + GQ1 + H+ | cytosol | - | SAG0355_RS116870 | -
GT1b synthase | CMP-N-acetyl-beta-neuraminate(2-) + N-acetylneuraminosyl-D-galactosyl-N-acetyl-D-galactosaminyl-(N-acetylneuraminosyl)-D-galactosyl-D-glucosylceramide dianion ⇌ CMP + GT1b + H+ | cytosol | - | SAG0355_RS116870 | -